One subsystem of AGORA 1.03 Staphylococcus lugdunensis HKU09-01, a genome-scale metabolic model of Staphylococcus lugdunensis HKU09-01: 67 reactions and 35 genes.

- 2,3-cyclic UMP(1-) + H2O -> 3-UMP(2-) + H+ in the cytosol. 2,3-Cyclic UMP 3-nucleotidohydrolase, encoded by g.3016.peg.1611 or g.3016.peg.987.
- 2,3-Cyclic CMP + H2O -> 3-cmp + H+ in the cytosol. 2,3-Cyclic CMP 3-nucleotidohydrolase, encoded by g.3016.peg.987 or g.3016.peg.1611.
- 2,3-Cyclic AMP + H2O -> 3-AMP(2-) + H+ in the cytosol. 2,3-Cyclic AMP 3-nucleotidohydrolase, encoded by g.3016.peg.1611 or g.3016.peg.987.
- 2,3-Cyclic GMP + H2O -> 3-GMP + H+ in the cytosol. 2,3-Cyclic GMP 3-nucleotidohydrolase, encoded by g.3016.peg.1611 or g.3016.peg.987.
- AMP + ATP <-> 2 ADP in the cytosol. Adenylate Kinase (EC 2.7.4.3), encoded by 698737.3.peg.784.
- AMP + GTP <-> ADP + GDP in the cytosol. Adentylate Kinase (GTP) (EC 2.7.4.10, 2.7.4.4), encoded by 698737.3.peg.784.
- ATP -> 3,5-cyclic AMP(1-) + Diphosphate in the cytosol. Adenylate Cyclase (EC 4.6.1.1), encoded by g.3016.peg.758 or g.3016.peg.758.
- Adenosine + ATP -> ADP + AMP + H+ in the cytosol. Adenosine Kinase (EC 2.7.1.20, 2.7.1.74), encoded by g.3016.peg.448.
- ADPribose + H2O -> AMP + 2 H+ + alpha-D-Ribose 5-phosphate in the cytosol. ADPribose Diphosphatase (EC 3.6.1.13), encoded by g.3016.peg.108.
- Adenylylselenate + ATP -> 3-Phosphoadenylylselenate + ADP + H+ in the cytosol. Adenylyl-Selenate Kinase (EC 2.7.1.25), encoded by 698737.3.peg.354.
- 5-adenylyl sulfate(2-) + ATP -> ADP + H+ + Phosphoadenosine phosphosulfate in the cytosol. Adenylyl-Sulfate Kinase (EC 2.7.1.25), encoded by 698737.3.peg.354.
- H2O + adenosine 3,5-bismonophosphate(4-) -> AMP + phosphate in the cytosol. 3, 5-Bisphosphate Nucleotidase (EC 3.1.3.7, 3.1.3.97), encoded by unknown gene.
- ATP + Cytidine -> ADP + CMP + H+ in the cytosol. ATPcytidine 5-Phosphotransferase (EC 2.7.1.213, 2.7.1.48), encoded by g.3016.peg.684.
- Cytidine + GTP -> CMP + GDP + H+ in the cytosol. cytidine kinase (GTP) (EC 2.7.1.213, 2.7.1.48), encoded by g.3016.peg.684.
- ATP + CMP <-> ADP + CDP in the cytosol. Cytidylate Kinase (CMP) (EC 2.7.4.14, 2.7.4.25), encoded by g.3016.peg.216.
- AMP + CTP <-> ADP + CDP in the cytosol. adenylate kinase (CTP), encoded by 698737.3.peg.784.
- ATP + CDP <-> ADP + CTP in the cytosol. Nucleoside-Diphosphate Kinase (ATP:CDP) (EC 2.7.4.6), encoded by g.3016.peg.24.
- CTP + Reduced thioredoxin -> dCTP + H2O + Oxidized thioredoxin in the cytosol. ribonucleoside-triphosphate reductase (CTP) (EC 1.17.4.2), encoded by g.3016.peg.1339.
- AMP + dCTP <-> ADP + dCDP in the cytosol. adenylate kinase (dCTP), encoded by 698737.3.peg.784.
- ATP + dCMP <-> ADP + dCDP in the cytosol. Cytidylate Kinase (dCMP) (EC 2.7.4.13, 2.7.4.14, 2.7.4.25), encoded by g.3016.peg.216.
- ATP + dCDP <-> ADP + dCTP in the cytosol. Nucleoside-Diphosphate Kinase (ATP:dCDP) (EC 2.7.4.6), encoded by g.3016.peg.24.
- CDP + Reduced thioredoxin -> dCDP + H2O + Oxidized thioredoxin in the cytosol. Ribonucleoside-Diphosphate Reductase (CDP) (EC 1.17.4.1), encoded by g.3016.peg.1895 and g.3016.peg.1835 and g.3016.peg.1073.
- ATP + 2-deoxyadenosine -> ADP + dAMP(2-) + H+ in the cytosol. Deoxyadenosine Kinase (EC 2.7.1.145, 2.7.1.74, 2.7.1.76), encoded by g.3016.peg.1570 and g.3016.peg.1726.
- ATP + dAMP(2-) <-> ADP + dADP in the cytosol. ATP:AMP Phosphotransferase Ec:2.7.4.11, encoded by g.3016.peg.2203.
- AMP + dATP <-> ADP + dADP in the cytosol. adenylate kinase (dATP), encoded by 698737.3.peg.784.
- dATP + GMP <-> dADP + GDP in the cytosol. guanylate kinase (GMPdATP) (EC 2.7.4.8), encoded by g.3016.peg.877.
- ATP + dADP <-> ADP + dATP in the cytosol. Nucleoside-Diphosphate Kinase (ATP:dADP) (EC 2.7.4.6), encoded by g.3016.peg.24.
- ATP + Deoxyuridine -> ADP + dUMP + H+ in the cytosol. Deoxyuridine Kinase (ATP:Deoxyuridine) (EC 2.7.1.145, 2.7.1.21), encoded by g.3016.peg.2274.
- dUMP + 5,10-Methylenetetrahydrofolate -> 7,8-Dihydrofolate + dTMP in the cytosol. Thymidylate Synthase (EC 2.1.1.45), encoded by g.3016.peg.619.
- ATP + dTMP -> ADP + dTDP in the cytosol. DTMP Kinase (EC 2.7.4.12, 2.7.4.13, 2.7.4.9), encoded by g.3016.peg.1165.
- AMP + dTTP <-> ADP + dTDP in the cytosol. adenylate kinase (dTTP), encoded by 698737.3.peg.784.
- ATP + dTDP <-> ADP + dTTP in the cytosol. Nucleoside-Diphosphate Kinase (ATP:dTDP) (EC 2.7.4.6), encoded by g.3016.peg.24.
- ATP + dUMP <-> ADP + dUDP in the cytosol. ATP:dUMP Phosphotransferase, encoded by g.3016.peg.877.
- AMP + dUTP <-> ADP + dUDP in the cytosol. adenylate kinase (dUTP), encoded by 698737.3.peg.784.
- ATP + dUDP <-> ADP + dUTP in the cytosol. Nucleoside-Diphosphate Kinase (ATP:dUDP) (EC 2.7.4.6), encoded by g.3016.peg.24.
- Deoxyuridine + phosphate <-> 2-Deoxy-D-ribose 1-phosphate + uracil in the cytosol. Deoxyuridine Phosphorylase (EC 2.4.2.1, 2.4.2.2, 2.4.2.3), encoded by g.3016.peg.2292 or g.3016.peg.2350.
- Guanosine + H2O -> Guanine + D-ribose in the cytosol. Guanosine ribohydrolase (EC 3.2.2.1, 3.2.2.8), encoded by g.3016.peg.926 or g.3016.peg.2304.
- H2O + Inosine -> Hypoxanthine + D-ribose in the cytosol. Inosine hydrolase (EC 3.2.2.1, 3.2.2.2, 3.2.2.8), encoded by g.3016.peg.926 or g.3016.peg.2304.
- ATP + GDP <-> ADP + GTP in the cytosol. Nucleoside-Diphosphate Kinase (ATP:GDP) (EC 2.7.4.6), encoded by g.3016.peg.24.
- ATP + UDP <-> ADP + UTP in the cytosol. Nucleoside-Diphosphate Kinase (ATP:UDP) (EC 2.7.4.6), encoded by 698737.3.peg.1376.
- ATP + Ammonium + UTP -> ADP + CTP + 2 H+ + phosphate in the cytosol. CTP Synthase (NH3) (EC 6.3.4.2), encoded by g.3016.peg.2416 or g.3016.peg.972.
- Cytidine + UTP -> CMP + H+ + UDP in the cytosol. UTPcytidine 5-phosphotransferase, encoded by g.3016.peg.684.
- Reduced thioredoxin + UTP -> dUTP + H2O + Oxidized thioredoxin in the cytosol. ribonucleoside-triphosphate reductase (UTP) (EC 1.17.4.2), encoded by g.3016.peg.1339.
- AMP + UTP <-> ADP + UDP in the cytosol. Uridine triphosphate:AMP phosphotransferase, encoded by 698737.3.peg.784.
- Adenosine + phosphate <-> Adenine + alpha-D-Ribose 1-phosphate in the cytosol. Purine-Nucleoside Phosphorylase (Adenosine) (EC 2.4.2.1), encoded by g.3016.peg.2292.
- phosphate + xanthosine <-> alpha-D-Ribose 1-phosphate + Xanthine in the cytosol. Purine-Nucleoside Phosphorylase (Xanthosine) (EC 2.4.2.-, 2.4.2.1), encoded by g.3016.peg.2292.
- ADP + Reduced thioredoxin -> dADP + H2O + Oxidized thioredoxin in the cytosol. Ribonucleoside-Diphosphate Reductase (ADP) (EC 1.17.4.1), encoded by g.3016.peg.1895 and g.3016.peg.1835 and g.3016.peg.1073.
- GDP + Reduced thioredoxin -> dGDP + H2O + Oxidized thioredoxin in the cytosol. Ribonucleoside-Diphosphate Reductase (GDP) (EC 1.17.4.1), encoded by g.3016.peg.1895 and g.3016.peg.1835 and g.3016.peg.1073.
- AMP + dGTP <-> ADP + dGDP in the cytosol. adenylate kinase (dGTP), encoded by 698737.3.peg.784.
- ATP + dGMP <-> ADP + dGDP in the cytosol. Deoxyguanylate Kinase (dGMP:ATP) (EC 2.7.4.12, 2.7.4.13, 2.7.4.8), encoded by g.3016.peg.877 or g.3016.peg.877.
- ATP + dGDP <-> ADP + dGTP in the cytosol. Nucleoside-Diphosphate Kinase (ATP:dGDP) (EC 2.7.4.6), encoded by g.3016.peg.24.
- dGTP + H2O -> Deoxyguanosine + triphosphate(5-) in the cytosol. Nucleoside triphosphate tripolyhydrolase (EC 3.1.5.1), encoded by g.3016.peg.1220.
- ATP + Deoxyguanosine -> ADP + dGMP + H+ in the cytosol. ATP:Deoxyguanosine 5-Phosphotransferase, encoded by (g.3016.peg.1726 and g.3016.peg.1570) or g.3016.peg.1726.
- AMP + triphosphate(5-) <-> ADP + Diphosphate in the cytosol. adenylate kinase (Inorganic triphosphate) (EC 2.7.4.3), encoded by g.3016.peg.2203.
- Reduced thioredoxin + UDP -> dUDP + H2O + Oxidized thioredoxin in the cytosol. Ribonucleoside-Diphosphate Reductase (UDP) (EC 1.17.4.1), encoded by g.3016.peg.1835 and g.3016.peg.1895 and g.3016.peg.1073.
- ATP + Reduced thioredoxin -> dATP + H2O + Oxidized thioredoxin in the cytosol. ribonucleoside-triphosphate reductase (ATP) (EC 1.17.4.2), encoded by g.3016.peg.1339.
- GTP + Reduced thioredoxin -> dGTP + H2O + Oxidized thioredoxin in the cytosol. ribonucleoside-triphosphate reductase (GTP) (EC 1.17.4.2), encoded by g.3016.peg.1339.
- ATP + Thymidine -> ADP + dTMP + H+ in the cytosol. Thymidine Kinase (ATP:Thymidine) (EC 2.7.1.145, 2.7.1.21), encoded by g.3016.peg.2274.
- ATP + UMP <-> ADP + UDP in the cytosol. UMP Kinase (EC 2.7.4.14, 2.7.4.22, 2.7.4.4), encoded by 698737.3.peg.1578.
- H2O + xanthosine -> D-ribose + Xanthine in the cytosol. Xanthosine hydrolase (EC 3.2.2.1), encoded by g.3016.peg.926 or g.3016.peg.2304.
- L-aspartate(1-) + GTP + IMP -> N6-(1,2-Dicarboxyethyl)-AMP + GDP + 2 H+ + phosphate in the cytosol. Adenylosuccinate Synthase (EC 6.3.4.4), encoded by 698737.3.peg.2482.
- Cytidine + ITP(3-) -> CMP + H+ + IDP(3-) in the cytosol. ITPcytidine 5-phosphotransferase, encoded by g.3016.peg.216.
- ATP + IDP(3-) <-> ADP + ITP(3-) in the cytosol. Nucleoside-Diphosphate Kinase (ATP:IDP) (EC 2.7.4.6), encoded by g.3016.peg.24.
- ATP + GMP <-> ADP + GDP in the cytosol. Guanylate Kinase (GMP:ATP) (EC 2.7.4.8), encoded by g.3016.peg.877 or g.3016.peg.877.
- GMP + 2 H+ + NADPH -> IMP + NADP+ + Ammonium in the cytosol. GMP Reductase (EC 1.7.1.7), encoded by g.3016.peg.526.
- H2O + IMP + NAD+ -> H+ + NADH + Xanthosine 5-phosphate in the cytosol. IMP Dehydrogenase (EC 1.1.1.205), encoded by 698737.3.peg.2394.
- ATP + L-glutamine + H2O + Xanthosine 5-phosphate -> AMP + L-glutamate(1-) + GMP + 2 H+ + Diphosphate in the cytosol. GMP Synthase (EC 6.3.5.2), encoded by 698737.3.peg.155 or 698737.3.peg.2393.

Genes: g.3016.peg.1611, g.3016.peg.987, 698737.3.peg.784, g.3016.peg.2203, g.3016.peg.758, g.3016.peg.448, g.3016.peg.108, 698737.3.peg.354, 698737.3.peg.2482, g.3016.peg.2416, g.3016.peg.972, g.3016.peg.684, g.3016.peg.216, g.3016.peg.1570, g.3016.peg.1726, g.3016.peg.877, g.3016.peg.1165, g.3016.peg.2274, g.3016.peg.2292, g.3016.peg.2350, g.3016.peg.526, 698737.3.peg.155, 698737.3.peg.2393, g.3016.peg.926, g.3016.peg.2304, 698737.3.peg.2394, g.3016.peg.24, 698737.3.peg.1376, g.3016.peg.1220, g.3016.peg.1895, g.3016.peg.1835, g.3016.peg.1073, g.3016.peg.1339, g.3016.peg.619, 698737.3.peg.1578

Subsystem: Nucleotide interconversion